tarmodelcandida only guolv (hongzhonglu/AlphaGEM): Sphingoglycolipid metabolism (part 1 of 2)
Organism: an organism or community that the file does not name
170 reactions and 4 genes.

- ceramide-1 (C24) [Golgi apparatus] + 1-phosphatidyl-1D-myo-inositol (1-16:0, 2-16:1) [gm] → inositol-P-ceramide A (C24) [Golgi apparatus] + diglyceride (1-16:0, 2-16:1) [gm]. IPC synthase (PI (1-16:0, 2-16:1) ceramide-1 (C24)) (EC 2.-.-.-), encoded by A0A1D8PEZ7 and O13332. PMID 18296751, 9092515.
- GDP-alpha-D-mannose + inositol-P-ceramide A (C24) → GDP + H+ + mannosylinositol phosphorylceramide A (C24) in the Golgi apparatus. MIPC synthase (EC 2.-.-.-, 2.4.-.-), encoded by A0A1D8PIF7 and A0A1D8PIF7. PMID 12954640, 18296751. model.S(604,597) curated (PR #222)
- mannosylinositol phosphorylceramide A (C24) [Golgi apparatus] + 1-phosphatidyl-1D-myo-inositol (1-16:0, 2-16:1) [gm] → inositol phosphomannosylinositol phosphoceramide A (C24) [Golgi apparatus] + diglyceride (1-16:0, 2-16:1) [gm]. inositolphosphotransferase (PI (1-16:0, 2-16:1) MIPC-A (C24)) (EC 2.-.-.-), encoded by A0A1D8PEJ5. PMID 18296751, 9368028.
- mannosylinositol phosphorylceramide A (C24) [Golgi apparatus] + 1-phosphatidyl-1D-myo-inositol (1-16:1, 2-16:1) [gm] → inositol phosphomannosylinositol phosphoceramide A (C24) [Golgi apparatus] + diglyceride (1-16:1, 2-16:1) [gm]. inositolphosphotransferase (PI (1-16:1, 2-16:1) MIPC-A (C24)) (EC 2.-.-.-), encoded by A0A1D8PEJ5. PMID 18296751, 9368028.
- mannosylinositol phosphorylceramide A (C24) [Golgi apparatus] + 1-phosphatidyl-1D-myo-inositol (1-18:0, 2-16:1) [gm] → inositol phosphomannosylinositol phosphoceramide A (C24) [Golgi apparatus] + diglyceride (1-18:0, 2-16:1) [gm]. inositolphosphotransferase (PI (1-18:0, 2-16:1) MIPC-A (C24)) (EC 2.-.-.-), encoded by A0A1D8PEJ5. PMID 18296751, 9368028.
- mannosylinositol phosphorylceramide A (C24) [Golgi apparatus] + 1-phosphatidyl-1D-myo-inositol (1-18:1, 2-16:1) [gm] → inositol phosphomannosylinositol phosphoceramide A (C24) [Golgi apparatus] + diglyceride (1-18:1, 2-16:1) [gm]. inositolphosphotransferase (PI (1-18:1, 2-16:1) MIPC-A (C24)) (EC 2.-.-.-), encoded by A0A1D8PEJ5. PMID 18296751, 9368028.
- mannosylinositol phosphorylceramide A (C24) [Golgi apparatus] + 1-phosphatidyl-1D-myo-inositol (1-16:0, 2-18:1) [gm] → inositol phosphomannosylinositol phosphoceramide A (C24) [Golgi apparatus] + diglyceride (1-16:0, 2-18:1) [gm]. inositolphosphotransferase (PI (1-16:0, 2-18:1) MIPC-A (C24)) (EC 2.-.-.-), encoded by A0A1D8PEJ5. PMID 18296751, 9368028.
- mannosylinositol phosphorylceramide A (C24) [Golgi apparatus] + 1-phosphatidyl-1D-myo-inositol (1-16:1, 2-18:1) [gm] → inositol phosphomannosylinositol phosphoceramide A (C24) [Golgi apparatus] + diglyceride (1-16:1, 2-18:1) [gm]. inositolphosphotransferase (PI (1-16:1, 2-18:1) MIPC-A (C24)) (EC 2.-.-.-), encoded by A0A1D8PEJ5. PMID 18296751, 9368028.
- mannosylinositol phosphorylceramide A (C24) [Golgi apparatus] + 1-phosphatidyl-1D-myo-inositol (1-18:0, 2-18:1) [gm] → inositol phosphomannosylinositol phosphoceramide A (C24) [Golgi apparatus] + diglyceride (1-18:0, 2-18:1) [gm]. inositolphosphotransferase (PI (1-18:0, 2-18:1) MIPC-A (C24)) (EC 2.-.-.-), encoded by A0A1D8PEJ5. PMID 18296751, 9368028.
- mannosylinositol phosphorylceramide A (C24) [Golgi apparatus] + 1-phosphatidyl-1D-myo-inositol (1-18:1, 2-18:1) [gm] → inositol phosphomannosylinositol phosphoceramide A (C24) [Golgi apparatus] + diglyceride (1-18:1, 2-18:1) [gm]. inositolphosphotransferase (PI (1-18:1, 2-18:1) MIPC-A (C24)) (EC 2.-.-.-), encoded by A0A1D8PEJ5. PMID 18296751, 9368028.
- ceramide-1 (C24) [Golgi apparatus] + 1-phosphatidyl-1D-myo-inositol (1-16:1, 2-16:1) [gm] → inositol-P-ceramide A (C24) [Golgi apparatus] + diglyceride (1-16:1, 2-16:1) [gm]. IPC synthase (PI (1-16:1, 2-16:1) ceramide-1 (C24)) (EC 2.-.-.-), encoded by A0A1D8PEZ7 and O13332. PMID 18296751, 9092515.
- ceramide-1 (C24) [Golgi apparatus] + 1-phosphatidyl-1D-myo-inositol (1-18:0, 2-16:1) [gm] → inositol-P-ceramide A (C24) [Golgi apparatus] + diglyceride (1-18:0, 2-16:1) [gm]. IPC synthase (PI (1-18:0, 2-16:1) ceramide-1 (C24)) (EC 2.-.-.-), encoded by A0A1D8PEZ7 and O13332. PMID 18296751, 9092515.
- ceramide-1 (C24) [Golgi apparatus] + 1-phosphatidyl-1D-myo-inositol (1-18:1, 2-16:1) [gm] → inositol-P-ceramide A (C24) [Golgi apparatus] + diglyceride (1-18:1, 2-16:1) [gm]. IPC synthase (PI (1-18:1, 2-16:1) ceramide-1 (C24)) (EC 2.-.-.-), encoded by A0A1D8PEZ7 and O13332. PMID 18296751, 9092515.
- ceramide-1 (C24) [Golgi apparatus] + 1-phosphatidyl-1D-myo-inositol (1-16:0, 2-18:1) [gm] → inositol-P-ceramide A (C24) [Golgi apparatus] + diglyceride (1-16:0, 2-18:1) [gm]. IPC synthase (PI (1-16:0, 2-18:1) ceramide-1 (C24)) (EC 2.-.-.-), encoded by A0A1D8PEZ7 and O13332. PMID 18296751, 9092515.
- ceramide-1 (C24) [Golgi apparatus] + 1-phosphatidyl-1D-myo-inositol (1-16:1, 2-18:1) [gm] → inositol-P-ceramide A (C24) [Golgi apparatus] + diglyceride (1-16:1, 2-18:1) [gm]. IPC synthase (PI (1-16:1, 2-18:1) ceramide-1 (C24)) (EC 2.-.-.-), encoded by A0A1D8PEZ7 and O13332. PMID 18296751, 9092515.
- ceramide-1 (C24) [Golgi apparatus] + 1-phosphatidyl-1D-myo-inositol (1-18:0, 2-18:1) [gm] → inositol-P-ceramide A (C24) [Golgi apparatus] + diglyceride (1-18:0, 2-18:1) [gm]. IPC synthase (PI (1-18:0, 2-18:1) ceramide-1 (C24)) (EC 2.-.-.-), encoded by A0A1D8PEZ7 and O13332. PMID 18296751, 9092515.
- ceramide-1 (C24) [Golgi apparatus] + 1-phosphatidyl-1D-myo-inositol (1-18:1, 2-18:1) [gm] → inositol-P-ceramide A (C24) [Golgi apparatus] + diglyceride (1-18:1, 2-18:1) [gm]. IPC synthase (PI (1-18:1, 2-18:1) ceramide-1 (C24)) (EC 2.-.-.-), encoded by A0A1D8PEZ7 and O13332. PMID 18296751, 9092515.
- ceramide-1 (C26) [Golgi apparatus] + 1-phosphatidyl-1D-myo-inositol (1-16:0, 2-16:1) [gm] → inositol-P-ceramide A (C26) [Golgi apparatus] + diglyceride (1-16:0, 2-16:1) [gm]. IPC synthase (PI (1-16:0, 2-16:1) ceramide-1 (C26)) (EC 2.-.-.-), encoded by A0A1D8PEZ7 and O13332. PMID 18296751, 9092515.
- GDP-alpha-D-mannose + inositol-P-ceramide A (C26) → GDP + H+ + mannosylinositol phosphorylceramide A (C26) in the Golgi apparatus. MIPC synthase (EC 2.-.-.-, 2.4.-.-), encoded by A0A1D8PIF7 and A0A1D8PIF7. PMID 12954640, 18296751. model.S(604,598) curated (PR #222)
- mannosylinositol phosphorylceramide A (C26) [Golgi apparatus] + 1-phosphatidyl-1D-myo-inositol (1-16:0, 2-16:1) [gm] → inositol phosphomannosylinositol phosphoceramide A (C26) [Golgi apparatus] + diglyceride (1-16:0, 2-16:1) [gm]. inositolphosphotransferase (PI (1-16:0, 2-16:1) MIPC-A (C26)) (EC 2.-.-.-), encoded by A0A1D8PEJ5. PMID 18296751, 9368028.
- mannosylinositol phosphorylceramide A (C26) [Golgi apparatus] + 1-phosphatidyl-1D-myo-inositol (1-16:1, 2-16:1) [gm] → inositol phosphomannosylinositol phosphoceramide A (C26) [Golgi apparatus] + diglyceride (1-16:1, 2-16:1) [gm]. inositolphosphotransferase (PI (1-16:1, 2-16:1) MIPC-A (C26)) (EC 2.-.-.-), encoded by A0A1D8PEJ5. PMID 18296751, 9368028.
- mannosylinositol phosphorylceramide A (C26) [Golgi apparatus] + 1-phosphatidyl-1D-myo-inositol (1-18:0, 2-16:1) [gm] → inositol phosphomannosylinositol phosphoceramide A (C26) [Golgi apparatus] + diglyceride (1-18:0, 2-16:1) [gm]. inositolphosphotransferase (PI (1-18:0, 2-16:1) MIPC-A (C26)) (EC 2.-.-.-), encoded by A0A1D8PEJ5. PMID 18296751, 9368028.
- mannosylinositol phosphorylceramide A (C26) [Golgi apparatus] + 1-phosphatidyl-1D-myo-inositol (1-18:1, 2-16:1) [gm] → inositol phosphomannosylinositol phosphoceramide A (C26) [Golgi apparatus] + diglyceride (1-18:1, 2-16:1) [gm]. inositolphosphotransferase (PI (1-18:1, 2-16:1) MIPC-A (C26)) (EC 2.-.-.-), encoded by A0A1D8PEJ5. PMID 18296751, 9368028.
- mannosylinositol phosphorylceramide A (C26) [Golgi apparatus] + 1-phosphatidyl-1D-myo-inositol (1-16:0, 2-18:1) [gm] → inositol phosphomannosylinositol phosphoceramide A (C26) [Golgi apparatus] + diglyceride (1-16:0, 2-18:1) [gm]. inositolphosphotransferase (PI (1-16:0, 2-18:1) MIPC-A (C26)) (EC 2.-.-.-), encoded by A0A1D8PEJ5. PMID 18296751, 9368028.
- mannosylinositol phosphorylceramide A (C26) [Golgi apparatus] + 1-phosphatidyl-1D-myo-inositol (1-16:1, 2-18:1) [gm] → inositol phosphomannosylinositol phosphoceramide A (C26) [Golgi apparatus] + diglyceride (1-16:1, 2-18:1) [gm]. inositolphosphotransferase (PI (1-16:1, 2-18:1) MIPC-A (C26)) (EC 2.-.-.-), encoded by A0A1D8PEJ5. PMID 18296751, 9368028.
- mannosylinositol phosphorylceramide A (C26) [Golgi apparatus] + 1-phosphatidyl-1D-myo-inositol (1-18:0, 2-18:1) [gm] → inositol phosphomannosylinositol phosphoceramide A (C26) [Golgi apparatus] + diglyceride (1-18:0, 2-18:1) [gm]. inositolphosphotransferase (PI (1-18:0, 2-18:1) MIPC-A (C26)) (EC 2.-.-.-), encoded by A0A1D8PEJ5. PMID 18296751, 9368028.
- mannosylinositol phosphorylceramide A (C26) [Golgi apparatus] + 1-phosphatidyl-1D-myo-inositol (1-18:1, 2-18:1) [gm] → inositol phosphomannosylinositol phosphoceramide A (C26) [Golgi apparatus] + diglyceride (1-18:1, 2-18:1) [gm]. inositolphosphotransferase (PI (1-18:1, 2-18:1) MIPC-A (C26)) (EC 2.-.-.-), encoded by A0A1D8PEJ5. PMID 18296751, 9368028.
- ceramide-1 (C26) [Golgi apparatus] + 1-phosphatidyl-1D-myo-inositol (1-16:1, 2-16:1) [gm] → inositol-P-ceramide A (C26) [Golgi apparatus] + diglyceride (1-16:1, 2-16:1) [gm]. IPC synthase (PI (1-16:1, 2-16:1) ceramide-1 (C26)) (EC 2.-.-.-), encoded by A0A1D8PEZ7 and O13332. PMID 18296751, 9092515.
- ceramide-1 (C26) [Golgi apparatus] + 1-phosphatidyl-1D-myo-inositol (1-18:0, 2-16:1) [gm] → inositol-P-ceramide A (C26) [Golgi apparatus] + diglyceride (1-18:0, 2-16:1) [gm]. IPC synthase (PI (1-18:0, 2-16:1) ceramide-1 (C26)) (EC 2.-.-.-), encoded by A0A1D8PEZ7 and O13332. PMID 18296751, 9092515.
- ceramide-1 (C26) [Golgi apparatus] + 1-phosphatidyl-1D-myo-inositol (1-18:1, 2-16:1) [gm] → inositol-P-ceramide A (C26) [Golgi apparatus] + diglyceride (1-18:1, 2-16:1) [gm]. IPC synthase (PI (1-18:1, 2-16:1) ceramide-1 (C26)) (EC 2.-.-.-), encoded by A0A1D8PEZ7 and O13332. PMID 18296751, 9092515.
- ceramide-1 (C26) [Golgi apparatus] + 1-phosphatidyl-1D-myo-inositol (1-16:0, 2-18:1) [gm] → inositol-P-ceramide A (C26) [Golgi apparatus] + diglyceride (1-16:0, 2-18:1) [gm]. IPC synthase (PI (1-16:0, 2-18:1) ceramide-1 (C26)) (EC 2.-.-.-), encoded by A0A1D8PEZ7 and O13332. PMID 18296751, 9092515.
- ceramide-1 (C26) [Golgi apparatus] + 1-phosphatidyl-1D-myo-inositol (1-16:1, 2-18:1) [gm] → inositol-P-ceramide A (C26) [Golgi apparatus] + diglyceride (1-16:1, 2-18:1) [gm]. IPC synthase (PI (1-16:1, 2-18:1) ceramide-1 (C26)) (EC 2.-.-.-), encoded by A0A1D8PEZ7 and O13332. PMID 18296751, 9092515.
- ceramide-1 (C26) [Golgi apparatus] + 1-phosphatidyl-1D-myo-inositol (1-18:0, 2-18:1) [gm] → inositol-P-ceramide A (C26) [Golgi apparatus] + diglyceride (1-18:0, 2-18:1) [gm]. IPC synthase (PI (1-18:0, 2-18:1) ceramide-1 (C26)) (EC 2.-.-.-), encoded by A0A1D8PEZ7 and O13332. PMID 18296751, 9092515.
- ceramide-1 (C26) [Golgi apparatus] + 1-phosphatidyl-1D-myo-inositol (1-18:1, 2-18:1) [gm] → inositol-P-ceramide A (C26) [Golgi apparatus] + diglyceride (1-18:1, 2-18:1) [gm]. IPC synthase (PI (1-18:1, 2-18:1) ceramide-1 (C26)) (EC 2.-.-.-), encoded by A0A1D8PEZ7 and O13332. PMID 18296751, 9092515.
- ceramide-2' (C24) [Golgi apparatus] + 1-phosphatidyl-1D-myo-inositol (1-16:0, 2-16:1) [gm] → inositol-P-ceramide B' (C24) [Golgi apparatus] + diglyceride (1-16:0, 2-16:1) [gm]. IPC synthase (PI (1-16:0, 2-16:1) ceramide-2' (C24)) (EC 2.-.-.-), encoded by A0A1D8PEZ7 and O13332. PMID 18296751, 9092515.
- GDP-alpha-D-mannose + inositol-P-ceramide B' (C24) → GDP + H+ + mannosylinositol phosphorylceramide B' (C24) in the Golgi apparatus. MIPC synthase (EC 2.-.-.-, 2.4.-.-), encoded by A0A1D8PIF7 and A0A1D8PIF7. PMID 12954640, 18296751. model.S(604,599) curated (PR #222)
- mannosylinositol phosphorylceramide B' (C24) [Golgi apparatus] + 1-phosphatidyl-1D-myo-inositol (1-16:0, 2-16:1) [gm] → inositol phosphomannosylinositol phosphoceramide B' (C24) [Golgi apparatus] + diglyceride (1-16:0, 2-16:1) [gm]. inositolphosphotransferase (PI (1-16:0, 2-16:1) MIPC-B' (C24)) (EC 2.-.-.-), encoded by A0A1D8PEJ5. PMID 18296751, 9368028.
- mannosylinositol phosphorylceramide B' (C24) [Golgi apparatus] + 1-phosphatidyl-1D-myo-inositol (1-16:1, 2-16:1) [gm] → inositol phosphomannosylinositol phosphoceramide B' (C24) [Golgi apparatus] + diglyceride (1-16:1, 2-16:1) [gm]. inositolphosphotransferase (PI (1-16:1, 2-16:1) MIPC-B' (C24)) (EC 2.-.-.-), encoded by A0A1D8PEJ5. PMID 18296751, 9368028.
- mannosylinositol phosphorylceramide B' (C24) [Golgi apparatus] + 1-phosphatidyl-1D-myo-inositol (1-18:0, 2-16:1) [gm] → inositol phosphomannosylinositol phosphoceramide B' (C24) [Golgi apparatus] + diglyceride (1-18:0, 2-16:1) [gm]. inositolphosphotransferase (PI (1-18:0, 2-16:1) MIPC-B' (C24)) (EC 2.-.-.-), encoded by A0A1D8PEJ5. PMID 18296751, 9368028.
- mannosylinositol phosphorylceramide B' (C24) [Golgi apparatus] + 1-phosphatidyl-1D-myo-inositol (1-18:1, 2-16:1) [gm] → inositol phosphomannosylinositol phosphoceramide B' (C24) [Golgi apparatus] + diglyceride (1-18:1, 2-16:1) [gm]. inositolphosphotransferase (PI (1-18:1, 2-16:1) MIPC-B' (C24)) (EC 2.-.-.-), encoded by A0A1D8PEJ5. PMID 18296751, 9368028.
- mannosylinositol phosphorylceramide B' (C24) [Golgi apparatus] + 1-phosphatidyl-1D-myo-inositol (1-16:0, 2-18:1) [gm] → inositol phosphomannosylinositol phosphoceramide B' (C24) [Golgi apparatus] + diglyceride (1-16:0, 2-18:1) [gm]. inositolphosphotransferase (PI (1-16:0, 2-18:1) MIPC-B' (C24)) (EC 2.-.-.-), encoded by A0A1D8PEJ5. PMID 18296751, 9368028.
- mannosylinositol phosphorylceramide B' (C24) [Golgi apparatus] + 1-phosphatidyl-1D-myo-inositol (1-16:1, 2-18:1) [gm] → inositol phosphomannosylinositol phosphoceramide B' (C24) [Golgi apparatus] + diglyceride (1-16:1, 2-18:1) [gm]. inositolphosphotransferase (PI (1-16:1, 2-18:1) MIPC-B' (C24)) (EC 2.-.-.-), encoded by A0A1D8PEJ5. PMID 18296751, 9368028.
- mannosylinositol phosphorylceramide B' (C24) [Golgi apparatus] + 1-phosphatidyl-1D-myo-inositol (1-18:0, 2-18:1) [gm] → inositol phosphomannosylinositol phosphoceramide B' (C24) [Golgi apparatus] + diglyceride (1-18:0, 2-18:1) [gm]. inositolphosphotransferase (PI (1-18:0, 2-18:1) MIPC-B' (C24)) (EC 2.-.-.-), encoded by A0A1D8PEJ5. PMID 18296751, 9368028.
- mannosylinositol phosphorylceramide B' (C24) [Golgi apparatus] + 1-phosphatidyl-1D-myo-inositol (1-18:1, 2-18:1) [gm] → inositol phosphomannosylinositol phosphoceramide B' (C24) [Golgi apparatus] + diglyceride (1-18:1, 2-18:1) [gm]. inositolphosphotransferase (PI (1-18:1, 2-18:1) MIPC-B' (C24)) (EC 2.-.-.-), encoded by A0A1D8PEJ5. PMID 18296751, 9368028.
- ceramide-2' (C24) [Golgi apparatus] + 1-phosphatidyl-1D-myo-inositol (1-16:1, 2-16:1) [gm] → inositol-P-ceramide B' (C24) [Golgi apparatus] + diglyceride (1-16:1, 2-16:1) [gm]. IPC synthase (PI (1-16:1, 2-16:1) ceramide-2' (C24)) (EC 2.-.-.-), encoded by A0A1D8PEZ7 and O13332. PMID 18296751, 9092515.
- ceramide-2' (C24) [Golgi apparatus] + 1-phosphatidyl-1D-myo-inositol (1-18:0, 2-16:1) [gm] → inositol-P-ceramide B' (C24) [Golgi apparatus] + diglyceride (1-18:0, 2-16:1) [gm]. IPC synthase (PI (1-18:0, 2-16:1) ceramide-2' (C24)) (EC 2.-.-.-), encoded by A0A1D8PEZ7 and O13332. PMID 18296751, 9092515.
- ceramide-2' (C24) [Golgi apparatus] + 1-phosphatidyl-1D-myo-inositol (1-18:1, 2-16:1) [gm] → inositol-P-ceramide B' (C24) [Golgi apparatus] + diglyceride (1-18:1, 2-16:1) [gm]. IPC synthase (PI (1-18:1, 2-16:1) ceramide-2' (C24)) (EC 2.-.-.-), encoded by A0A1D8PEZ7 and O13332. PMID 18296751, 9092515.
- ceramide-2' (C24) [Golgi apparatus] + 1-phosphatidyl-1D-myo-inositol (1-16:0, 2-18:1) [gm] → inositol-P-ceramide B' (C24) [Golgi apparatus] + diglyceride (1-16:0, 2-18:1) [gm]. IPC synthase (PI (1-16:0, 2-18:1) ceramide-2' (C24)) (EC 2.-.-.-), encoded by A0A1D8PEZ7 and O13332. PMID 18296751, 9092515.
- ceramide-2' (C24) [Golgi apparatus] + 1-phosphatidyl-1D-myo-inositol (1-16:1, 2-18:1) [gm] → inositol-P-ceramide B' (C24) [Golgi apparatus] + diglyceride (1-16:1, 2-18:1) [gm]. IPC synthase (PI (1-16:1, 2-18:1) ceramide-2' (C24)) (EC 2.-.-.-), encoded by A0A1D8PEZ7 and O13332. PMID 18296751, 9092515.
- ceramide-2' (C24) [Golgi apparatus] + 1-phosphatidyl-1D-myo-inositol (1-18:0, 2-18:1) [gm] → inositol-P-ceramide B' (C24) [Golgi apparatus] + diglyceride (1-18:0, 2-18:1) [gm]. IPC synthase (PI (1-18:0, 2-18:1) ceramide-2' (C24)) (EC 2.-.-.-), encoded by A0A1D8PEZ7 and O13332. PMID 18296751, 9092515.
- ceramide-2' (C24) [Golgi apparatus] + 1-phosphatidyl-1D-myo-inositol (1-18:1, 2-18:1) [gm] → inositol-P-ceramide B' (C24) [Golgi apparatus] + diglyceride (1-18:1, 2-18:1) [gm]. IPC synthase (PI (1-18:1, 2-18:1) ceramide-2' (C24)) (EC 2.-.-.-), encoded by A0A1D8PEZ7 and O13332. PMID 18296751, 9092515.
- ceramide-2' (C26) [Golgi apparatus] + 1-phosphatidyl-1D-myo-inositol (1-16:0, 2-16:1) [gm] → inositol-P-ceramide B' (C26) [Golgi apparatus] + diglyceride (1-16:0, 2-16:1) [gm]. IPC synthase (PI (1-16:0, 2-16:1) ceramide-2' (C26)) (EC 2.-.-.-), encoded by A0A1D8PEZ7 and O13332. PMID 18296751, 9092515.
- GDP-alpha-D-mannose + inositol-P-ceramide B' (C26) → GDP + H+ + mannosylinositol phosphorylceramide B' (C26) in the Golgi apparatus. MIPC synthase (EC 2.-.-.-, 2.4.-.-), encoded by A0A1D8PIF7 and A0A1D8PIF7. PMID 12954640, 18296751. model.S(604,600) curated (PR #222)
- mannosylinositol phosphorylceramide B' (C26) [Golgi apparatus] + 1-phosphatidyl-1D-myo-inositol (1-16:0, 2-16:1) [gm] → inositol phosphomannosylinositol phosphoceramide B' (C26) [Golgi apparatus] + diglyceride (1-16:0, 2-16:1) [gm]. inositolphosphotransferase (PI (1-16:0, 2-16:1) MIPC-B' (C26)) (EC 2.-.-.-), encoded by A0A1D8PEJ5. PMID 18296751, 9368028.
- mannosylinositol phosphorylceramide B' (C26) [Golgi apparatus] + 1-phosphatidyl-1D-myo-inositol (1-16:1, 2-16:1) [gm] → inositol phosphomannosylinositol phosphoceramide B' (C26) [Golgi apparatus] + diglyceride (1-16:1, 2-16:1) [gm]. inositolphosphotransferase (PI (1-16:1, 2-16:1) MIPC-B' (C26)) (EC 2.-.-.-), encoded by A0A1D8PEJ5. PMID 18296751, 9368028.
- mannosylinositol phosphorylceramide B' (C26) [Golgi apparatus] + 1-phosphatidyl-1D-myo-inositol (1-18:0, 2-16:1) [gm] → inositol phosphomannosylinositol phosphoceramide B' (C26) [Golgi apparatus] + diglyceride (1-18:0, 2-16:1) [gm]. inositolphosphotransferase (PI (1-18:0, 2-16:1) MIPC-B' (C26)) (EC 2.-.-.-), encoded by A0A1D8PEJ5. PMID 18296751, 9368028.
- mannosylinositol phosphorylceramide B' (C26) [Golgi apparatus] + 1-phosphatidyl-1D-myo-inositol (1-18:1, 2-16:1) [gm] → inositol phosphomannosylinositol phosphoceramide B' (C26) [Golgi apparatus] + diglyceride (1-18:1, 2-16:1) [gm]. inositolphosphotransferase (PI (1-18:1, 2-16:1) MIPC-B' (C26)) (EC 2.-.-.-), encoded by A0A1D8PEJ5. PMID 18296751, 9368028.
- mannosylinositol phosphorylceramide B' (C26) [Golgi apparatus] + 1-phosphatidyl-1D-myo-inositol (1-16:0, 2-18:1) [gm] → inositol phosphomannosylinositol phosphoceramide B' (C26) [Golgi apparatus] + diglyceride (1-16:0, 2-18:1) [gm]. inositolphosphotransferase (PI (1-16:0, 2-18:1) MIPC-B' (C26)) (EC 2.-.-.-), encoded by A0A1D8PEJ5. PMID 18296751, 9368028.
- mannosylinositol phosphorylceramide B' (C26) [Golgi apparatus] + 1-phosphatidyl-1D-myo-inositol (1-16:1, 2-18:1) [gm] → inositol phosphomannosylinositol phosphoceramide B' (C26) [Golgi apparatus] + diglyceride (1-16:1, 2-18:1) [gm]. inositolphosphotransferase (PI (1-16:1, 2-18:1) MIPC-B' (C26)) (EC 2.-.-.-), encoded by A0A1D8PEJ5. PMID 18296751, 9368028.
- mannosylinositol phosphorylceramide B' (C26) [Golgi apparatus] + 1-phosphatidyl-1D-myo-inositol (1-18:0, 2-18:1) [gm] → inositol phosphomannosylinositol phosphoceramide B' (C26) [Golgi apparatus] + diglyceride (1-18:0, 2-18:1) [gm]. inositolphosphotransferase (PI (1-18:0, 2-18:1) MIPC-B' (C26)) (EC 2.-.-.-), encoded by A0A1D8PEJ5. PMID 18296751, 9368028.
- mannosylinositol phosphorylceramide B' (C26) [Golgi apparatus] + 1-phosphatidyl-1D-myo-inositol (1-18:1, 2-18:1) [gm] → inositol phosphomannosylinositol phosphoceramide B' (C26) [Golgi apparatus] + diglyceride (1-18:1, 2-18:1) [gm]. inositolphosphotransferase (PI (1-18:1, 2-18:1) MIPC-B' (C26)) (EC 2.-.-.-), encoded by A0A1D8PEJ5. PMID 18296751, 9368028.
- ceramide-2' (C26) [Golgi apparatus] + 1-phosphatidyl-1D-myo-inositol (1-16:1, 2-16:1) [gm] → inositol-P-ceramide B' (C26) [Golgi apparatus] + diglyceride (1-16:1, 2-16:1) [gm]. IPC synthase (PI (1-16:1, 2-16:1) ceramide-2' (C26)) (EC 2.-.-.-), encoded by A0A1D8PEZ7 and O13332. PMID 18296751, 9092515.
- ceramide-2' (C26) [Golgi apparatus] + 1-phosphatidyl-1D-myo-inositol (1-18:0, 2-16:1) [gm] → inositol-P-ceramide B' (C26) [Golgi apparatus] + diglyceride (1-18:0, 2-16:1) [gm]. IPC synthase (PI (1-18:0, 2-16:1) ceramide-2' (C26)) (EC 2.-.-.-), encoded by A0A1D8PEZ7 and O13332. PMID 18296751, 9092515.
- ceramide-2' (C26) [Golgi apparatus] + 1-phosphatidyl-1D-myo-inositol (1-18:1, 2-16:1) [gm] → inositol-P-ceramide B' (C26) [Golgi apparatus] + diglyceride (1-18:1, 2-16:1) [gm]. IPC synthase (PI (1-18:1, 2-16:1) ceramide-2' (C26)) (EC 2.-.-.-), encoded by A0A1D8PEZ7 and O13332. PMID 18296751, 9092515.
- ceramide-2' (C26) [Golgi apparatus] + 1-phosphatidyl-1D-myo-inositol (1-16:0, 2-18:1) [gm] → inositol-P-ceramide B' (C26) [Golgi apparatus] + diglyceride (1-16:0, 2-18:1) [gm]. IPC synthase (PI (1-16:0, 2-18:1) ceramide-2' (C26)) (EC 2.-.-.-), encoded by A0A1D8PEZ7 and O13332. PMID 18296751, 9092515.
- ceramide-2' (C26) [Golgi apparatus] + 1-phosphatidyl-1D-myo-inositol (1-16:1, 2-18:1) [gm] → inositol-P-ceramide B' (C26) [Golgi apparatus] + diglyceride (1-16:1, 2-18:1) [gm]. IPC synthase (PI (1-16:1, 2-18:1) ceramide-2' (C26)) (EC 2.-.-.-), encoded by A0A1D8PEZ7 and O13332. PMID 18296751, 9092515.
- ceramide-2' (C26) [Golgi apparatus] + 1-phosphatidyl-1D-myo-inositol (1-18:0, 2-18:1) [gm] → inositol-P-ceramide B' (C26) [Golgi apparatus] + diglyceride (1-18:0, 2-18:1) [gm]. IPC synthase (PI (1-18:0, 2-18:1) ceramide-2' (C26)) (EC 2.-.-.-), encoded by A0A1D8PEZ7 and O13332. PMID 18296751, 9092515.
- ceramide-2' (C26) [Golgi apparatus] + 1-phosphatidyl-1D-myo-inositol (1-18:1, 2-18:1) [gm] → inositol-P-ceramide B' (C26) [Golgi apparatus] + diglyceride (1-18:1, 2-18:1) [gm]. IPC synthase (PI (1-18:1, 2-18:1) ceramide-2' (C26)) (EC 2.-.-.-), encoded by A0A1D8PEZ7 and O13332. PMID 18296751, 9092515.
- ceramide-2 (C24) [Golgi apparatus] + 1-phosphatidyl-1D-myo-inositol (1-16:0, 2-16:1) [gm] → inositol-P-ceramide B (C24) [Golgi apparatus] + diglyceride (1-16:0, 2-16:1) [gm]. IPC synthase (PI (1-16:0, 2-16:1) ceramide-2 (C24)) (EC 2.-.-.-), encoded by A0A1D8PEZ7 and O13332. PMID 18296751, 9092515.
- GDP-alpha-D-mannose + inositol-P-ceramide B (C24) → GDP + H+ + mannosylinositol phosphorylceramide B (C24) in the Golgi apparatus. MIPC synthase (EC 2.-.-.-, 2.4.-.-), encoded by A0A1D8PIF7 and A0A1D8PIF7. PMID 12954640, 18296751. model.S(604,601) curated (PR #222)
- mannosylinositol phosphorylceramide B (C24) [Golgi apparatus] + 1-phosphatidyl-1D-myo-inositol (1-16:0, 2-16:1) [gm] → inositol phosphomannosylinositol phosphoceramide B (C24) [Golgi apparatus] + diglyceride (1-16:0, 2-16:1) [gm]. inositolphosphotransferase (PI (1-16:0, 2-16:1) MIPC-B (C24)) (EC 2.-.-.-), encoded by A0A1D8PEJ5. PMID 18296751, 9368028.
- mannosylinositol phosphorylceramide B (C24) [Golgi apparatus] + 1-phosphatidyl-1D-myo-inositol (1-16:1, 2-16:1) [gm] → inositol phosphomannosylinositol phosphoceramide B (C24) [Golgi apparatus] + diglyceride (1-16:1, 2-16:1) [gm]. inositolphosphotransferase (PI (1-16:1, 2-16:1) MIPC-B (C24)) (EC 2.-.-.-), encoded by A0A1D8PEJ5. PMID 18296751, 9368028.
- mannosylinositol phosphorylceramide B (C24) [Golgi apparatus] + 1-phosphatidyl-1D-myo-inositol (1-18:0, 2-16:1) [gm] → inositol phosphomannosylinositol phosphoceramide B (C24) [Golgi apparatus] + diglyceride (1-18:0, 2-16:1) [gm]. inositolphosphotransferase (PI (1-18:0, 2-16:1) MIPC-B (C24)) (EC 2.-.-.-), encoded by A0A1D8PEJ5. PMID 18296751, 9368028.
- mannosylinositol phosphorylceramide B (C24) [Golgi apparatus] + 1-phosphatidyl-1D-myo-inositol (1-18:1, 2-16:1) [gm] → inositol phosphomannosylinositol phosphoceramide B (C24) [Golgi apparatus] + diglyceride (1-18:1, 2-16:1) [gm]. inositolphosphotransferase (PI (1-18:1, 2-16:1) MIPC-B (C24)) (EC 2.-.-.-), encoded by A0A1D8PEJ5. PMID 18296751, 9368028.
- mannosylinositol phosphorylceramide B (C24) [Golgi apparatus] + 1-phosphatidyl-1D-myo-inositol (1-16:0, 2-18:1) [gm] → inositol phosphomannosylinositol phosphoceramide B (C24) [Golgi apparatus] + diglyceride (1-16:0, 2-18:1) [gm]. inositolphosphotransferase (PI (1-16:0, 2-18:1) MIPC-B (C24)) (EC 2.-.-.-), encoded by A0A1D8PEJ5. PMID 18296751, 9368028.
- mannosylinositol phosphorylceramide B (C24) [Golgi apparatus] + 1-phosphatidyl-1D-myo-inositol (1-16:1, 2-18:1) [gm] → inositol phosphomannosylinositol phosphoceramide B (C24) [Golgi apparatus] + diglyceride (1-16:1, 2-18:1) [gm]. inositolphosphotransferase (PI (1-16:1, 2-18:1) MIPC-B (C24)) (EC 2.-.-.-), encoded by A0A1D8PEJ5. PMID 18296751, 9368028.
- mannosylinositol phosphorylceramide B (C24) [Golgi apparatus] + 1-phosphatidyl-1D-myo-inositol (1-18:0, 2-18:1) [gm] → inositol phosphomannosylinositol phosphoceramide B (C24) [Golgi apparatus] + diglyceride (1-18:0, 2-18:1) [gm]. inositolphosphotransferase (PI (1-18:0, 2-18:1) MIPC-B (C24)) (EC 2.-.-.-), encoded by A0A1D8PEJ5. PMID 18296751, 9368028.
- mannosylinositol phosphorylceramide B (C24) [Golgi apparatus] + 1-phosphatidyl-1D-myo-inositol (1-18:1, 2-18:1) [gm] → inositol phosphomannosylinositol phosphoceramide B (C24) [Golgi apparatus] + diglyceride (1-18:1, 2-18:1) [gm]. inositolphosphotransferase (PI (1-18:1, 2-18:1) MIPC-B (C24)) (EC 2.-.-.-), encoded by A0A1D8PEJ5. PMID 18296751, 9368028.
- ceramide-2 (C24) [Golgi apparatus] + 1-phosphatidyl-1D-myo-inositol (1-16:1, 2-16:1) [gm] → inositol-P-ceramide B (C24) [Golgi apparatus] + diglyceride (1-16:1, 2-16:1) [gm]. IPC synthase (PI (1-16:1, 2-16:1) ceramide-2 (C24)) (EC 2.-.-.-), encoded by A0A1D8PEZ7 and O13332. PMID 18296751, 9092515.
- ceramide-2 (C24) [Golgi apparatus] + 1-phosphatidyl-1D-myo-inositol (1-18:0, 2-16:1) [gm] → inositol-P-ceramide B (C24) [Golgi apparatus] + diglyceride (1-18:0, 2-16:1) [gm]. IPC synthase (PI (1-18:0, 2-16:1) ceramide-2 (C24)) (EC 2.-.-.-), encoded by A0A1D8PEZ7 and O13332. PMID 18296751, 9092515.
- ceramide-2 (C24) [Golgi apparatus] + 1-phosphatidyl-1D-myo-inositol (1-18:1, 2-16:1) [gm] → inositol-P-ceramide B (C24) [Golgi apparatus] + diglyceride (1-18:1, 2-16:1) [gm]. IPC synthase (PI (1-18:1, 2-16:1) ceramide-2 (C24)) (EC 2.-.-.-), encoded by A0A1D8PEZ7 and O13332. PMID 18296751, 9092515.
- ceramide-2 (C24) [Golgi apparatus] + 1-phosphatidyl-1D-myo-inositol (1-16:0, 2-18:1) [gm] → inositol-P-ceramide B (C24) [Golgi apparatus] + diglyceride (1-16:0, 2-18:1) [gm]. IPC synthase (PI (1-16:0, 2-18:1) ceramide-2 (C24)) (EC 2.-.-.-), encoded by A0A1D8PEZ7 and O13332. PMID 18296751, 9092515.
- ceramide-2 (C24) [Golgi apparatus] + 1-phosphatidyl-1D-myo-inositol (1-16:1, 2-18:1) [gm] → inositol-P-ceramide B (C24) [Golgi apparatus] + diglyceride (1-16:1, 2-18:1) [gm]. IPC synthase (PI (1-16:1, 2-18:1) ceramide-2 (C24)) (EC 2.-.-.-), encoded by A0A1D8PEZ7 and O13332. PMID 18296751, 9092515.
- ceramide-2 (C24) [Golgi apparatus] + 1-phosphatidyl-1D-myo-inositol (1-18:0, 2-18:1) [gm] → inositol-P-ceramide B (C24) [Golgi apparatus] + diglyceride (1-18:0, 2-18:1) [gm]. IPC synthase (PI (1-18:0, 2-18:1) ceramide-2 (C24)) (EC 2.-.-.-), encoded by A0A1D8PEZ7 and O13332. PMID 18296751, 9092515.
- ceramide-2 (C24) [Golgi apparatus] + 1-phosphatidyl-1D-myo-inositol (1-18:1, 2-18:1) [gm] → inositol-P-ceramide B (C24) [Golgi apparatus] + diglyceride (1-18:1, 2-18:1) [gm]. IPC synthase (PI (1-18:1, 2-18:1) ceramide-2 (C24)) (EC 2.-.-.-), encoded by A0A1D8PEZ7 and O13332. PMID 18296751, 9092515.